Cardiolipin Biosynthesis CL(a-13:0/i-13:0/22:0/i-22:0) (PW448163)

Organism: Mus musculus
Category: Metabolic
Propagated by homology from PW386521

Reactions among these elements
1. Dihydroxyacetone phosphate + NADH => Glycerol 3-phosphate + NAD; enzyme: Glycerol-3-phosphate dehydrogenase [NAD(+)], cytoplasmic (Gpd1)
2. Anteisotridecanoyl-CoA + Glycerol 3-phosphate => Coenzyme A + LysoPA(a-13:0/0:0); enzyme: Glycerol-3-phosphate acyltransferase
3. LysoPA(a-13:0/0:0) + Isotridecanoyl-CoA => PA(a-13:0/i-13:0) + Coenzyme A; enzyme: 1-Acyl-sn-glycerol-3-phosphate acyltransferase epsilon
4. Cytidine triphosphate + PA(a-13:0/i-13:0) => Pyrophosphate + CDP-DG(a-13:0/i-13:0); enzyme: Phosphatidate cytidylyltransferase 2
5. CDP-DG(a-13:0/i-13:0) + Glycerol 3-phosphate => PGP(a-13:0/i-13:0) + Cytidine monophosphate; enzyme: CDP-diacylglycerol--glycerol-3-phosphate 3-phosphatidyltransferase, mitochondrial

Proteins
Glycerol-3-phosphate dehydrogenase [NAD(+)], cytoplasmic (Gpd1, P13707); Glycerol-3-phosphate dehydrogenase [NAD(+)], cytoplasmic (Gpd1, Q5DTS5); 1-Acyl-sn-glycerol-3-phosphate acyltransferase epsilon (Agpat5, Q9D1E8); 1-acyl-sn-glycerol-3-phosphate acyltransferase epsilon (Agpat5, Q8CGN6); Phosphatidate cytidylyltransferase 2 (Cds2, Q99L43); Phosphatidate cytidylyltransferase 2 (Cds2, Q6NSU1); CDP-diacylglycerol--glycerol-3-phosphate 3-phosphatidyltransferase, mitochondrial (Pgs1, Q8BHF7); CDP-diacylglycerol--glycerol-3-phosphate 3-phosphatidyltransferase, mitochondrial (Pgs1, Q8R4R7); Phosphatidylglycerophosphatase and protein-tyrosine phosphatase 1 (Ptpmt1, Q66GT5); Phosphatidylglycerophosphatase and protein-tyrosine phosphatase 1 (Ptpmt1, Q9D622); Glycerol-3-phosphate acyltransferase; Cardiolipin synthase

Genes in the diagram
Gpam, Crls1

Metabolites
Anteisotridecanoyl-CoA; CDP-DG(a-13:0/i-13:0); Coenzyme A; Cytidine monophosphate; Cytidine triphosphate; Dihydroxyacetone phosphate; Glycerol 3-phosphate; Hydrogen Ion; Isotridecanoyl-CoA; LysoPA(a-13:0/0:0); NAD; NADH; PA(a-13:0/i-13:0); PG(16:0/16:0); PGP(a-13:0/i-13:0); Phosphate; Pyrophosphate; Water

Description
Cardiolipin (CL) is an important component of the inner mitochondrial membrane where it constitutes about 20% of the total lipid composition. It is essential for the optimal function of numerous enzymes that are involved in mitochondrial energy metabolism (Wikipedia). Cardiolipin biosynthesis occurs mainly in the mitochondria, but there also exists an alternative synthesis route for CDP-diacylglycerol that takes place in the endoplasmic reticulum. This second route may supplement this pathway. All membrane-localized enzymes are coloured dark green in the image. First, dihydroxyacetone phosphate (or glycerone phosphate) from glycolysis is used by the cytosolic enzyme glycerol-3-phosphate dehydrogenase [NAD(+)] to synthesize sn-glycerol 3-phosphate. Second, the mitochondrial outer membrane enzyme glycerol-3-phosphate acyltransferase esterifies an acyl-group to the sn-1 position of sn-glycerol 3-phosphate to form 1-acyl-sn-glycerol 3-phosphate (lysophosphatidic acid or LPA). Third, the enzyme 1-acyl-sn-glycerol-3-phosphate acyltransferase converts LPA into phosphatidic acid (PA or 1,2-diacyl-sn-glycerol 3-phosphate) by esterifying an acyl-group to the sn-2 position of the glycerol backbone. PA is then transferred to the inner mitochondrial membrane to continue cardiolipin synthesis. Fourth, magnesium-dependent phosphatidate cytidylyltransferase catalyzes the conversion of PA into CDP-diacylglycerol. Fifth, CDP-diacylglycerol--glycerol-3-phosphate 3-phosphatidyltransferase synthesizes phosphatidylglycerophosphate (PGP). Sixth, phosphatidylglycerophosphatase and protein-tyrosine phosphatase dephosphorylates PGP to form phosphatidylglycerol (PG). Last, cardiolipin synthase catalyzes the synthesis of cardiolipin by transferring a phosphatidyl group from a second CDP-diacylglycerol to PG. It requires a divalent metal cation cofactor.